Lactobacillus sakei subsp. carnosus DSM 15831 (Tjmoutinho/Lactobacillus): Galactose metabolism
Organism: Latilactobacillus sakei subsp. carnosus DSM 15831
12 reactions and 9 genes.
The model file names no subsystems; reactions are grouped by the subsystem or pathway that their identifiers have in BiGG, VMH, KEGG or MetaCyc, so a group may be only a fragment of its pathway.

reaction | equation | compartment | EC | gene rule | PMID
UDPglucose 4-epimerase | UDP-glucose <=> UDP-galactose | cytosol | 5.1.3.2 | 525363_._3_._peg_._1253 or 525363_._3_._peg_._1780 | -
UTP:alpha-D-galactose-1-phosphate uridylyltransferase | UTP + D-Galactose 1-phosphate <=> PPi + UDP-galactose | cytosol | 2.7.7.10 | 525363_._3_._peg_._1254 | -
D-Galactose 6-phosphate ketol-isomerase | 6-Phospho-D-galactose <=> D-Tagatose 6-phosphate | cytosol | 5.3.1.26 | 525363_._3_._peg_._1661 | -
UTP:D-Tagatose 6-phosphate 1-phosphotransferase | UTP + D-Tagatose 6-phosphate <=> UDP + H+ + D-Tagatose 1,6-biphosphate | cytosol | 2.7.1.11 | 525363_._3_._peg_._1612 | -
CTP:D-Tagatose 6-phosphate 1-phosphotransferase | CTP + D-Tagatose 6-phosphate <=> H+ + CDP + D-Tagatose 1,6-biphosphate | cytosol | 2.7.1.11 | 525363_._3_._peg_._1612 | -
ATP:D-tagatose-6-phosphate 1-phosphotransferase | ATP + D-Tagatose 6-phosphate <=> ADP + H+ + D-Tagatose 1,6-biphosphate | cytosol | 2.7.1.11, 2.7.1.144, 2.7.1.56 | 525363_._3_._peg_._37 or 525363_._3_._peg_._22 or 525363_._3_._peg_._1612 or 525363_._3_._peg_._1252 | -
ITP:D-Tagatose 6-phosphate 1-phosphotransferase | ITP + D-Tagatose 6-phosphate <=> H+ + IDP + D-Tagatose 1,6-biphosphate | cytosol | 2.7.1.11 | 525363_._3_._peg_._1612 | -
a-galactosidase (stachyose) | H2O + Stachyose => Galactose + Melitose | cytosol | 3.2.1.22 | 525363_._3_._peg_._1601 | -
melibiose galactohydrolase | H2O + Melibiose <=> D-Glucose + Galactose | cytosol | 3.2.1.22 | 525363_._3_._peg_._1601 | -
ATP:D-galactose 1-phosphotransferase | ATP + Galactose <=> ADP + H+ + D-Galactose 1-phosphate | cytosol | 2.7.1.6 | 525363_._3_._peg_._1252 | -
Raffinose galactohydrolase | H2O + Melitose => Sucrose + Galactose | cytosol | 3.2.1.22 | 525363_._3_._peg_._1601 | -
rxn03838 | H2O + Manninotriose => Galactose + Melibiose | cytosol | 3.2.1.22 | 525363_._3_._peg_._1601 | -

Genes: 525363_._3_._peg_._1612, 525363_._3_._peg_._37, 525363_._3_._peg_._22, 525363_._3_._peg_._1252, 525363_._3_._peg_._1253, 525363_._3_._peg_._1780, 525363_._3_._peg_._1661, 525363_._3_._peg_._1601, 525363_._3_._peg_._1254